One subsystem of AGORA2 Pediococcus acidilactici MA18 5M, a genome-scale metabolic model of Pediococcus acidilactici MA18 5M, version 2.01: 6 reactions and 5 genes.
Reactions are grouped by the subsystem they have in other AGORA2 strains.

1. alpha-L-fucoside fucohydrolase
   alpha-L-Fucoside + H2O <-> L-fucose + alcohol  (cytoplasm)
   Genes: WP_002830925.1

2. CMP-N-acetylneuraminate:alpha-N-acetylneuraminyl-2,3-beta-D-galactoside alpha-2,8-N-acetylneuraminyltransferase
   CMP-N-acetyl-beta-neuraminate(2-) + alpha-N-acetylneuraminosyl-(2->3)-beta-D-galactosyl-(1->4)-beta-D-glucosylceramide(1-) <-> CMP + GD3 + H+  (cytoplasm)
   Genes: KIW_RS03845

3. CMP-N-acetylneuraminate:alpha-N-acetylneuraminyl-2,3-beta-D-galactoside alpha-2,8-N-acetylneuraminyltransferase
   alpha-N-Acetylneuraminyl-2,3-beta-D-galactosyl-R + CMP-N-acetyl-beta-neuraminate(2-) <-> alpha-N-Acetylneuraminyl-2,8-alpha-N-acetylneuraminyl-2,3-beta-D- galactosyl-R + CMP + H+  (cytoplasm)
   Genes: KIW_RS03845

4. Acylneuraminyl hydrolase
   N-acetylneuraminate + GT1b <-> GQ1 + H2O  (cytoplasm)
   Genes: KIW_RS03235

5. Acylneuraminyl hydrolase
   N-acetylneuraminate + D-galactosyl-N-acylsphingosine + H+ <-> N-Acetylneuraminyl-Galactosylceramide + H2O  (cytoplasm)
   Genes: KIW_RS03235

6. D-Galactosyl-N-acetyl-D-galactosaminyl-(N-acetylneuraminyl)-D- galactosyl-D-glucosylceramide galactohydrolase
   ganglioside GM1 + H2O <-> N-Acetyl-D-galactosaminyl-1,4-beta-N-acetylneuraminyl-2,3-alpha-D- galactosyl-1,4-beta-D-glucosylceramide + D-Galactose  (cytoplasm)
   Genes: WP_002831316.1 or WP_002831317.1

Subsystem: N-glycan degradation